Nitrotoluene degradation in Klebsiella pneumoniae (metagenomic species pangenome msp_0030)
Subsystem of Gut microbiome atlas model msp_0030, a genome-scale metabolic model of Klebsiella pneumoniae (metagenomic species pangenome msp_0030). It holds 3 reactions.
The model file names no subsystems; reactions are grouped by the subsystem or pathway that their identifiers have in BiGG, VMH, KEGG or MetaCyc, so a group may be only a fragment of its pathway.

1. rxn07804, EC 1.-.-.-
   2 NADPH + 2 H+ + Trinitrotoluene → H2O + 2 NADP + 4-Hydroxylamino-2,6-dinitrotoluene  (cytosol)

2. rxn07807, EC 1.-.-.-
   2 NADH + 2 H+ + Trinitrotoluene → H2O + 2 NAD + 4-Hydroxylamino-2,6-dinitrotoluene  (cytosol)

3. rxn07832, EC 1.-.-.-
   2 NADH + 2 H+ + Trinitrotoluene ⇌ H2O + 2 NAD + 2-Hydroxylamino-4,6-dinitrotoluene  (cytosol)